Model Exported from COBRA Toolbox (duartetorreserick/Genome-scale_metabolic_reconstruction): Pentose phosphate pathway
Organism: an organism or community that the file does not name
3 reactions and 6 genes.
The model file names no subsystems; reactions are grouped by the subsystem or pathway that their identifiers have in BiGG, VMH, KEGG or MetaCyc, so a group may be only a fragment of its pathway.

1. 6PGLUCONOLACT-RXN (_6PGLUCONOLACT-RXN), EC 3.1.1.31
   H2O + 6-phospho D-glucono-1,5-lactone -> H+ + D-gluconate 6-phosphate  (cytosol)
   Genes: G_PHVUL.003G040800 or G_PHVUL.009G049200 or G_PHVUL.009G049100 or G_PHVUL.009G049300

2. 1TRANSKETO-RXN (_1TRANSKETO-RXN), EC 2.2.1.1
   D-sedoheptulose 7-phosphate + D-glyceraldehyde 3-phosphate <-> D-ribose 5-phosphate + D-xylulose 5-phosphate  (cytosol)
   Genes: G_PHVUL.003G037400 or G_PHVUL.007G006600

3. 2TRANSKETO-RXN (_2TRANSKETO-RXN), EC 2.2.1.1
   D-erythrose 4-phosphate + D-xylulose 5-phosphate <-> beta-D-fructofuranose 6-phosphate + D-glyceraldehyde 3-phosphate  (cytosol)
   Genes: G_PHVUL.003G037400 or G_PHVUL.007G006600